One subsystem of Shewanella_pealeana_ATCC_700345_SEED_model (yw595/SEED), a genome-scale metabolic model of Shewanella pealeana ATCC 700345: 3 reactions and 4 genes.

1. L-Threonine acetaldehyde-lyase, EC 4.1.2.5
   L-Threonine <=> Glycine + Acetaldehyde  (cytosol)
   Genes: (peg.1185) or (peg.2297)

2. Succinyl-CoA:glycine C-succinyl-transferase(decarboxylating), EC 2.3.1.37
   Acetyl-CoA + Glycine <=> CoA + L-2-Amino-acetoacetate  (cytosol)
   Genes: peg.109

3. L-Threonine:NAD+ oxidoreductase, EC 1.1.1.103
   NAD + L-Threonine <=> NADH + H+ + L-2-Amino-acetoacetate  (cytosol)
   Genes: peg.108

Subsystem: Threonine degradation